the visual cycle I (vertebrates) in an organism or community that the file does not name
Subsystem of Mergem of CHO translated to metanetx (mergem v1.1.0) (natJimenez/eukaryo_methods), a genome-scale metabolic model of an organism or community that the file does not name. It holds 12 reactions and 18 genes.

1. all-trans-retinol dehydrogenase (MNXR189844)
   all-trans-retinol + NADP+ ⇌ all-trans-retinal + NADPH + H+  (cytosol)
   Genes: gp_EGV__NINE____FIVE____ZERO____NINE____THREE______FOUR____SIX______ONE__ or gp_EGV__NINE____EIGHT____FOUR____TWO____SEVEN______FOUR____SIX______ONE__ or gp_EGV__NINE____FIVE____ZERO____NINE____FOUR______FOUR____SIX______ONE__ or gp_EGV__NINE____ONE____EIGHT____SIX____FOUR______FOUR____SIX______ONE__ or gp_EGW__ONE____FOUR____EIGHT____THREE____NINE______FOUR____SIX______ONE__ or gp_EGV__NINE____ONE____EIGHT____SIX____THREE______FOUR____SIX______ONE__ or gp_EGW__ZERO____TWO____SEVEN____THREE____SIX______FOUR____SIX______ONE__ or gp_EGW__ZERO____FIVE____FOUR____TWO____ONE______FOUR____SIX______ONE__ or gp_EGV__NINE____SIX____TWO____ONE____SIX______FOUR____SIX______ONE__

2. RXN-12549 (MNXR117626)
   all-trans-retinol + a plasma retinol-binding protein ⇌ an all-trans-retinol-(plasma-retinol-binding-protein)  (cytosol)

3. RXN-12552 (MNXR117628)
   a rhodopsin + hν → a metarhodopsin II  (cytosol)

4. RXN-12553 (MNXR117629)
   a metarhodopsin II + H2O + H+ → an apo-rhodopsin + all-trans-retinal  (cytosol)

5. RXN-12546 (MNXR117624)
   an 11-cis-retinal-[interphotoreceptor retinoid-binding protein] + an apo-rhodopsin → a rhodopsin + an interphotoreceptor retinoid-binding protein + H2O + H+  (cytosol)

6. RXN-12578 (MNXR117640)
   11-cis-retinal + an interphotoreceptor retinoid-binding protein → an 11-cis-retinal-[interphotoreceptor retinoid-binding protein]  (cytosol)

7. all-trans-retinyl-ester hydrolase (MNXR150240)
   an all-trans-retinyl ester + H2O → 11-cis-retinol + a fatty acid + H+  (cytosol)
   Genes: gp_EGV__NINE____THREE____NINE____SEVEN____FIVE______FOUR____SIX______ONE__

8. RXN-12555 (MNXR117630)
   a retinal-binding protein + 11-cis-retinol → an 11-cis-retinol-[retinal-binding protein]  (cytosol)

9. 11-cis-retinol dehydrogenase (MNXR117627)
   an 11-cis-retinol-[retinal-binding protein] + NAD+ → an 11-cis-retinal-[retinal-binding protein] + NADH + H+  (cytosol)
   Genes: gp_EGW__ONE____TWO____FIVE____THREE____FIVE______FOUR____SIX______ONE__ or gp_EGW__ONE____TWO____FOUR____EIGHT____THREE______FOUR____SIX______ONE__ or gp_EGW__ONE____TWO____FOUR____EIGHT____SIX______FOUR____SIX______ONE__ or gp_EGW__ONE____TWO____FIVE____THREE____SIX______FOUR____SIX______ONE__ or gp_EGW__ONE____TWO____FOUR____EIGHT____FOUR______FOUR____SIX______ONE__ or gp_EGW__ZERO____TWO____TWO____FIVE____FIVE______FOUR____SIX______ONE__ or gp_EGW__ONE____TWO____FOUR____EIGHT____FIVE______FOUR____SIX______ONE__

10. RXN-12556 (MNXR117631)
   an 11-cis-retinal-[retinal-binding protein] → 11-cis-retinal + a retinal-binding protein  (cytosol)

11. lecithin:all-trans retinol acyltransferase (MNXR115064)
   an all-trans retinol-[cellular-retinol-binding-protein] + a phosphatidylcholine → a cellular-retinol-binding protein + an all-trans-retinyl ester + a 1-lysophosphatidylcholine  (cytosol)
   Genes: gp_EGV__NINE____FIVE____NINE____SEVEN____SIX______FOUR____SIX______ONE__

12. RXN-12548 (MNXR117625)
   all-trans-retinol + a cellular-retinol-binding protein → an all-trans retinol-[cellular-retinol-binding-protein]  (cytosol)